Pathway: Peptidoglycan biosynthesis - Serratia marcescens subsp. marcescens Db11
KEGG pathway smac00550
Organism: Serratia marcescens subsp. marcescens Db11 (Prokaryotes > Bacteria > Enterobacteria > Serratia)
The steps and any description are KEGG's general ones. This genome's genes are matched to them by orthology.
Class: Metabolism > Glycan biosynthesis and metabolism

## Reactions
- UDP-N-acetyl-alpha-D-glucosamine => UDP-N-acetyl-3-(1-carboxyvinyl)-D-glucosamine. Phosphoenolpyruvate + UDP-N-acetyl-alpha-D-glucosamine <=> UDP-N-acetyl-3-(1-carboxyvinyl)-D-glucosamine + Orthophosphate (R00660, EC 2.5.1.7). Catalysed by UDP-N-acetylglucosamine 1-carboxyvinyltransferase: murA (SMDB11_3590).
- UDP-N-acetyl-3-(1-carboxyvinyl)-D-glucosamine => UDP-N-acetylmuramate. UDP-N-acetylmuramate + NAD+ <=> UDP-N-acetyl-3-(1-carboxyvinyl)-D-glucosamine + NADH + H+ (R03191, EC 1.3.1.98). Catalysed by UDP-N-acetylmuramate dehydrogenase: murB (SMDB11_4364).
- UDP-N-acetylmuramate => UDP-N-acetylmuramoyl-L-alanine. ATP + UDP-N-acetylmuramate + L-Alanine <=> ADP + Orthophosphate + UDP-N-acetylmuramoyl-L-alanine (R03193, EC 6.3.2.8). Catalysed by UDP-N-acetylmuramate--alanine ligase: murC (SMDB11_0076).
- UDP-N-acetylmuramoyl-L-alanine => UDP-N-acetylmuramoyl-L-alanyl-D-glutamate. ATP + UDP-N-acetylmuramoyl-L-alanine + D-Glutamate <=> ADP + Orthophosphate + UDP-N-acetylmuramoyl-L-alanyl-D-glutamate (R02783, EC 6.3.2.9). Catalysed by UDP-N-acetylmuramoylalanine--D-glutamate ligase: murD (SMDB11_0073).
- UDP-N-acetylmuramoyl-L-alanyl-gamma-D-glutamyl-L-lysine + D-Alanyl-D-alanine => UDPMurNAc(oyl-L-Ala-D-gamma-Glu-L-Lys-D-Ala-D-Ala). ATP + UDP-N-acetylmuramoyl-L-alanyl-gamma-D-glutamyl-L-lysine + D-Alanyl-D-alanine <=> ADP + Orthophosphate + UDPMurNAc(oyl-L-Ala-D-gamma-Glu-L-Lys-D-Ala-D-Ala) (R04573, EC 6.3.2.10). Catalysed by UDP-N-acetylmuramoyl-tripeptide--D-alanyl-D-alanine ligase: murF (SMDB11_0071).
- UDPMurNAc(oyl-L-Ala-D-gamma-Glu-L-Lys-D-Ala-D-Ala) + di-trans,poly-cis-Undecaprenyl phosphate => MurAc(oyl-L-Ala-D-gamma-Glu-L-Lys-D-Ala-D-Ala)-diphospho-undecaprenol. UDPMurNAc(oyl-L-Ala-D-gamma-Glu-L-Lys-D-Ala-D-Ala) + di-trans,poly-cis-Undecaprenyl phosphate <=> UMP + MurAc(oyl-L-Ala-D-gamma-Glu-L-Lys-D-Ala-D-Ala)-diphospho-undecaprenol (R05629, EC 2.7.8.13). Catalysed by phospho-N-acetylmuramoyl-pentapeptide-transferase: mraY (SMDB11_0072).
- MurAc(oyl-L-Ala-D-gamma-Glu-L-Lys-D-Ala-D-Ala)-diphospho-undecaprenol => Undecaprenyl-diphospho-N-acetylmuramoyl-(N-acetylglucosamine)-L-alanyl-gamma-D-glutamyl-L-lysyl-D-alanyl-D-alanine. MurAc(oyl-L-Ala-D-gamma-Glu-L-Lys-D-Ala-D-Ala)-diphospho-undecaprenol + UDP-N-acetyl-alpha-D-glucosamine <=> Undecaprenyl-diphospho-N-acetylmuramoyl-(N-acetylglucosamine)-L-alanyl-gamma-D-glutamyl-L-lysyl-D-alanyl-D-alanine + UDP (R05662, EC 2.4.1.227). Catalysed by UDP-N-acetylglucosamine--N-acetylmuramyl-(pentapeptide) pyrophosphoryl-undecaprenol N-acetylglucosamine transferase: murG (SMDB11_0075).
- UDP-N-acetylmuramoyl-L-alanyl-D-glutamate => UDP-N-acetylmuramoyl-L-alanyl-gamma-D-glutamyl-meso-2,6-diaminopimelate. ATP + UDP-N-acetylmuramoyl-L-alanyl-D-glutamate + meso-2,6-Diaminoheptanedioate <=> ADP + Orthophosphate + UDP-N-acetylmuramoyl-L-alanyl-gamma-D-glutamyl-meso-2,6-diaminopimelate (R02788, EC 6.3.2.13). Catalysed by UDP-N-acetylmuramoyl-L-alanyl-D-glutamate--2,6-diaminopimelate ligase: murE (SMDB11_0070).
- UDP-N-acetylmuramoyl-L-alanyl-gamma-D-glutamyl-meso-2,6-diaminopimelate + D-Alanyl-D-alanine => UDP-N-acetylmuramoyl-L-alanyl-D-glutamyl-6-carboxy-L-lysyl-D-alanyl-D-alanine. ATP + UDP-N-acetylmuramoyl-L-alanyl-gamma-D-glutamyl-meso-2,6-diaminopimelate + D-Alanyl-D-alanine <=> ADP + Orthophosphate + UDP-N-acetylmuramoyl-L-alanyl-D-glutamyl-6-carboxy-L-lysyl-D-alanyl-D-alanine (R04617, EC 6.3.2.10). Catalysed by UDP-N-acetylmuramoyl-tripeptide--D-alanyl-D-alanine ligase: murF.
- UDP-N-acetylmuramoyl-L-alanyl-D-glutamyl-6-carboxy-L-lysyl-D-alanyl-D-alanine + di-trans,poly-cis-Undecaprenyl phosphate => Undecaprenyl-diphospho-N-acetylmuramoyl-L-alanyl-D-glutamyl-meso-2,6-diaminopimeloyl-D-alanyl-D-alanine. UDP-N-acetylmuramoyl-L-alanyl-D-glutamyl-6-carboxy-L-lysyl-D-alanyl-D-alanine + di-trans,poly-cis-Undecaprenyl phosphate <=> UMP + Undecaprenyl-diphospho-N-acetylmuramoyl-L-alanyl-D-glutamyl-meso-2,6-diaminopimeloyl-D-alanyl-D-alanine (R05630, EC 2.7.8.13). Catalysed by phospho-N-acetylmuramoyl-pentapeptide-transferase: mraY.
- Undecaprenyl-diphospho-N-acetylmuramoyl-L-alanyl-D-glutamyl-meso-2,6-diaminopimeloyl-D-alanyl-D-alanine => Undecaprenyl-diphospho-N-acetylmuramoyl-(N-acetylglucosamine)-L-alanyl-D-glutamyl-meso-2,6-diaminopimeloyl-D-alanyl-D-alanine. Undecaprenyl-diphospho-N-acetylmuramoyl-L-alanyl-D-glutamyl-meso-2,6-diaminopimeloyl-D-alanyl-D-alanine + UDP-N-acetyl-alpha-D-glucosamine <=> Undecaprenyl-diphospho-N-acetylmuramoyl-(N-acetylglucosamine)-L-alanyl-D-glutamyl-meso-2,6-diaminopimeloyl-D-alanyl-D-alanine + UDP (R05032, EC 2.4.1.227). Catalysed by UDP-N-acetylglucosamine--N-acetylmuramyl-(pentapeptide) pyrophosphoryl-undecaprenol N-acetylglucosamine transferase: murG.
- UDP-N-acetyl-3-(1-carboxyvinyl)-D-glucosamine => UDP-N-acetylmuramate. UDP-N-acetylmuramate + NADP+ <=> UDP-N-acetyl-3-(1-carboxyvinyl)-D-glucosamine + NADPH + H+ (R03192, EC 1.3.1.98). Catalysed by UDP-N-acetylmuramate dehydrogenase: murB.
- D-Alanine <=> D-Alanyl-D-alanine. ATP + 2 D-Alanine <=> ADP + Orthophosphate + D-Alanyl-D-alanine (R01150, EC 6.3.2.4). Catalysed by D-alanine-D-alanine ligase: ddlB (SMDB11_0077), ddlA (SMDB11_0625).
- trans,trans-Farnesyl diphosphate => di-trans,poly-cis-Undecaprenyl diphosphate. trans,trans-Farnesyl diphosphate + 8 Isopentenyl diphosphate <=> di-trans,poly-cis-Undecaprenyl diphosphate + 8 Diphosphate (R06447, EC 2.5.1.31). Catalysed by undecaprenyl diphosphate synthase: uppS (SMDB11_3173).
- di-trans,poly-cis-Undecaprenyl diphosphate => di-trans,poly-cis-Undecaprenyl phosphate. di-trans,poly-cis-Undecaprenyl diphosphate + H2O <=> di-trans,poly-cis-Undecaprenyl phosphate + Orthophosphate (R05627, EC 3.6.1.27). Catalysed by undecaprenyl-diphosphatase: uppP (SMDB11_3526); undecaprenyl-diphosphatase: SMDB11_0924.

## Other genes on the map
- mtgA (SMDB11_3575): monofunctional biosynthetic peptidoglycan transglycosylase [K03814; EC 2.4.99.28]
- mrcA (SMDB11_3857): fused penicillin-binding protein 1a: mureintransglycosylase/murein transpeptidase [K05366; EC 2.4.99.28, 3.4.16.4]
- mrcB (SMDB11_3393): penicillin-binding protein 1B [K05365; EC 2.4.99.28, 3.4.16.4]
- SMDB11_3185: penicillin-binding protein [K05367; EC 2.4.99.28]
- mrdA (SMDB11_0444): penicillin-binding protein 2 [K05515; EC 3.4.16.4]
- SMDB11_1632: transpeptidase involved in peptidoglycan synthesis [K05515; EC 3.4.16.4]
- ftsI (SMDB11_0069): transpeptidase FtsI [K03587; EC 3.4.16.4]
- SMDB11_1633: transpeptidase involved in septal peptidoglycan synthesis [K03587; EC 3.4.16.4]
- dacA (SMDB11_0441): D-alanyl-D-alanine carboxypeptidase,penicillin-binding protein 5 [K07258; EC 3.4.16.4]
- dacC (SMDB11_0904): D-alanyl-D-alanine carboxypeptidase,penicillin-binding protein 6a [K07258; EC 3.4.16.4]
- SMDB11_1888: D-alanyl-D-alanine carboxypeptidase,penicillin-binding protein 6b [K07258; EC 3.4.16.4]
- dacB (SMDB11_4531): D-alanyl-D-alanine carboxypeptidase [K07259; EC 3.4.16.4, 3.4.21.-]
- SMDB11_0394: putative penicillin-binding protein [K07259; EC 3.4.16.4, 3.4.21.-]
